Exchange and demand reactions in Arabidopsis thaliana
Subsystem of iRS1597 (DanniD3/REI601M_lokaverkefni), a genome-scale metabolic model of Arabidopsis thaliana. It holds 15 reactions.

Boundary reactions, cytoplasm, leaves the system: Biomass; alpha-D-Glucose; beta-D-Fructose; Maltose; hvo; Sucrose.
Boundary reactions, cytoplasm, enters the system: CO2; Hydrogen sulfide; Sulfate; hvi; Orthophosphate; Nitrate; NH3.
Boundary reactions, cytoplasm, both ways: H2O; Oxygen.